Pathway: Two-component system - Staphylococcus lugdunensis N920143
KEGG pathway sln02020
Organism: Staphylococcus lugdunensis N920143 (Prokaryotes > Bacteria > Bacilli > Staphylococcus)
The steps and any description are KEGG's general ones. This genome's genes are matched to them by orthology.
Class: Environmental Information Processing > Signal transduction

Two-component signal transduction systems enable bacteria to sense, respond, and adapt to changes in their environment or in their intracellular state. Each two-component system consists of a sensor protein-histidine kinase (HK) and a response regulator (RR). In the prototypical two-component pathway, the sensor HK phosphorylates its own conserved His residue in response to a signal(s) in the environment. Subsequently, the phosphoryl group of HK is transferred onto a specific Asp residue on the RR. The activated RR can then effect changes in cellular physiology, often by regulating gene expression. Two-component pathways thus often enable cells to sense and respond to stimuli by inducing changes in transcription.

Interactions and regulation (reference wiring, genes placed by orthology)
Orthophosphate is linked to phoR (relation type not given).
phoR activates phoP by phosphorylation.
phoP induces expression of phoB.
Potassium cation activates kdpD(SCCmec).
kdpD(SCCmec) activates kdpE(SCCmec) by phosphorylation.
kdpE(SCCmec) induces expression of kdpA(SCCmec), kdpB(SCCmec) and kdpC(SCCmec).
SLUG_15800 [desK] activates SLUG_15790 [desR] by phosphorylation.
vraS activates vraR by phosphorylation.
Oxygen is linked to srrB (relation type not given).
srrB activates srrA by phosphorylation.
srrA induces expression of ctaA.
yycG activates yycF by phosphorylation.
Oxygen is linked to nreB (relation type not given).
nreB activates nreC by phosphorylation.
nreC induces expression of narT, nreA, nreB, nreC, narG, narH, narJ and narI.
Bacitracin is linked to the complex of SLUG_03410 [braE] + SLUG_03400 [braD] (relation type not given).
saeS activates saeR by phosphorylation.
Colistin sulfate/Polymyxin B is linked to the complex of vraF + vraG (relation type not given).
arlS activates arlR by phosphorylation.
SLUG_00460 [nisK] activates SLUG_00470 [nisR] by phosphorylation.
SLUG_00470 [nisR] induces expression of SLUG_00460 [nisK], SLUG_00470 [nisR], SLUG_05900 [nisF], SLUG_05890 [nisE] and SLUG_05880 [epiG].
lytS activates lytR by phosphorylation.
lytR induces expression of lrgA and lrgB.
agrD is linked to agrC via AIP-1/AIP-2/AIP-3.
agrC activates agrA by phosphorylation.
SLUG_03410 [braE] activates SLUG_03390 [braS].
SLUG_03390 [braS] activates SLUG_03380 [braR] by phosphorylation.
SLUG_03380 [braR] induces expression of SLUG_03400 [braD], SLUG_03410 [braE], vraD and vraE.
vraG activates graS.
graS activates SLUG_21390 [graR] by phosphorylation.
SLUG_21390 [graR] induces expression of mprF, vraF, vraG, dltA, dltB, dltC and dltD.

Genes
phoR (SLUG_12350): alkaline phosphatase synthesis sensor protein [K07636; EC 2.7.13.3]
phoP (SLUG_12340): alkaline phosphatase synthesis transcriptional regulatory protein [K07658]
phoB (SLUG_03360): alkaline phosphatase III precursor [K01077; EC 3.1.3.1]
SLUG_14800: phosphate-binding lipoprotein [K02040]
htrA1 (SLUG_12010): putative protease [K04771; EC 3.4.21.107]
htrA2 (SLUG_18400): putative protease [K04771; EC 3.4.21.107]
kdpD(SCCmec) (SLUG_00850): sensor kinase protein [K07646; EC 2.7.13.3]
kdpE(SCCmec) (SLUG_00840): response regulator protein [K07667]
kdpA(SCCmec) (SLUG_00860): potassium-transporting ATPase A chain [K01546]
kdpB(SCCmec) (SLUG_00870): potassium-transporting ATPase B chain [K01547; EC 7.2.2.6]
kdpC(SCCmec) (SLUG_00880): potassium-transporting ATPase C chain [K01548]
srrB (SLUG_14190): sensor kinase protein [K07651; EC 2.7.13.3]
srrA (SLUG_14180): response regulator protein [K07775]
ctaA (SLUG_17540): putative heme A synthase [K02259; EC 1.17.99.9]
yycG (SLUG_00180): sensor kinase protein [K07652; EC 2.7.13.3]
yycF (SLUG_00170): response regulator protein [K07668]
dnaA (SLUG_00010): chromosomal replication initiator protein DnaA [K02313]
saeS (SLUG_01170): histidine kinase protein [K10681; EC 2.7.13.3]
saeR (SLUG_01180): response regulator protein [K10682]
vraD (SLUG_24230): ABC transporter ATP-binding protein [K11631]
vraE (SLUG_24240): ABC transporter permease protein [K11632]
SLUG_03410: putative membrane protein [K19084]
SLUG_03400: ABC transporter ATP-binding protein [K19083]
SLUG_03390: sensor kinase protein [K19081; EC 2.7.13.3]
SLUG_03380: response regulator protein [K19082]
vraG (SLUG_21360): putative ABC transporter permease [K19080]
vraF (SLUG_21370): putative ABC transporter protein [K19079]
graS (SLUG_21380): putative sensor histidine kinase protein [K19077; EC 2.7.13.3]
SLUG_21390: putative response regulator protein [K19078]
dltA (SLUG_19330): D-alanine-D-alanyl carrier protein ligase [K03367; EC 6.1.1.13]
dltB (SLUG_19320): putative activated D-alanine transport protein [K03739]
dltC (SLUG_19310): D-alanyl carrier protein [K14188; EC 6.1.1.13]
dltD (SLUG_19300): putative lipoteichoic acid biosynthesis protein [K03740]
mprF (SLUG_15410): putative membrane protein [K14205; EC 2.3.2.3]
arlS (SLUG_15050): sensor kinase protein [K18940; EC 2.7.13.3]
arlR (SLUG_15060): response regulator protein [K18941]
SLUG_00460: sensor kinase [K20487; EC 2.7.13.3]
SLUG_00470: response regulator [K20488]
SLUG_05900: putative lantibiotic resistance protein [K20490]
SLUG_05890: putative lantibiotic resistance protein [K20491]
SLUG_05880: putative lantibiotic resistance protein [K20494]
SLUG_18990: conserved hypothetical protein [K06347]
SLUG_12260: NAD-dependent malic enzyme [K00027; EC 1.1.1.38]
lytS (SLUG_05560): autolysin sensor kinase protein [K07704; EC 2.7.13.3]
lytR (SLUG_05550): sensory transduction protein LytR [K07705]
lrgA (SLUG_05540): holin-like protein [K05338]
lrgB (SLUG_05530): holin-like protein [K05339]
agrB (SLUG_10240): putative autoinducer processing protein [K07813]
agrD (SLUG_10230): autoinducer peptide precursor [K07800]
agrC (SLUG_10220): autoinducer sensor protein [K07706; EC 2.7.13.3]
agrA (SLUG_10210): autoinducer sensor protein response regulator protein [K07707]
narG (SLUG_05970): nitrate reductase alpha chain [K00370; EC 1.7.5.1, 1.7.99.-]
narH (SLUG_05980): nitrate reductase beta chain [K00371; EC 1.7.5.1, 1.7.99.-]
narI (SLUG_06000): putative nitrate reductase gamma chain [K00374; EC 1.7.5.1, 1.7.99.-]
narJ (SLUG_05990): respiratory nitrate reductase delta chain [K00373]
SLUG_15800: sensor kinase protein [K07778; EC 2.7.13.3]
SLUG_15790: response regulator [K07693]
vraS (SLUG_10830): histidine kinase sensor [K07681; EC 2.7.13.3]
vraR (SLUG_10840): putative response regulator [K07694]
nreB (SLUG_06020): putative histidine kinase [K07683; EC 2.7.13.3]
nreC (SLUG_06030): putative response regulator [K07696]
nreA (SLUG_06010): hypothetical protein [K10851]
narT (SLUG_06040): nitrite transport protein [K10850]
glnA (SLUG_15850): glutamine synthetase [K01915; EC 6.3.1.2]
thl (SLUG_04430): acetyl-CoA acetyltransferase [K00626; EC 2.3.1.9]
SLUG_16640: putative ketoacyl-CoA thiolase [K00626; EC 2.3.1.9]
SLUG_17840: putative membrane protein [K00426; EC 7.1.1.7]
SLUG_10870: low molecular weight phosphotyrosine protein phosphatase [K25307; EC 3.1.3.48]
capP (SLUG_03350): capsular polysaccharide synthesis enzyme [K01791; EC 5.1.3.14]
capO (SLUG_03340): capsular polysaccharide synthesis enzyme [K02472; EC 1.1.1.336]
